A KEGG organism pathway
Organism: Massilia sp. YMA4 (Prokaryotes > Bacteria > Betaproteobacteria > Massilia)
Derived from the reference map by orthology, which does not show that the pathway is active here.

Reaction sequence 1
(1) D-Galactose <=> alpha-D-Galactose (R10619, EC 5.1.3.3). Catalysed by aldose 1-epimerase: DPH57_02865, DPH57_03025, DPH57_17240.
(2) alpha-D-Galactose => alpha-D-Galactose 1-phosphate. ATP + alpha-D-Galactose <=> ADP + alpha-D-Galactose 1-phosphate (R01092, EC 2.7.1.6). Catalysed by galactokinase: DPH57_05220, galK (DPH57_05885).
(3) alpha-D-Galactose 1-phosphate + UDP-glucose <=> UDP-alpha-D-galactose + D-Glucose 1-phosphate. UDP-glucose + alpha-D-Galactose 1-phosphate <=> D-Glucose 1-phosphate + UDP-alpha-D-galactose (R00955, EC 2.7.7.12). Catalysed by UDPglucose--hexose-1-phosphate uridylyltransferase: DPH57_05215.
(4) UDP-alpha-D-galactose <=> UDP-glucose. UDP-glucose <=> UDP-alpha-D-galactose (R00291, EC 5.1.3.2). Catalysed by UDP-glucose 4-epimerase: galE (DPH57_12200).

Reaction sequence 2
(1) D-Galactonate => 2-Dehydro-3-deoxy-D-galactonate. D-Galactonate <=> 2-Dehydro-3-deoxy-D-galactonate + H2O (R03033, EC 4.2.1.6). Catalysed by galactonate dehydratase: DPH57_19850.
(2) 2-Dehydro-3-deoxy-D-galactonate => 2-Dehydro-3-deoxy-6-phospho-D-galactonate. ATP + 2-Dehydro-3-deoxy-D-galactonate <=> ADP + 2-Dehydro-3-deoxy-6-phospho-D-galactonate (R03387, EC 2.7.1.58). Catalysed by 2-dehydro-3-deoxygalactonokinase: DPH57_19845.
(3) 2-Dehydro-3-deoxy-6-phospho-D-galactonate => D-Glyceraldehyde 3-phosphate. 2-Dehydro-3-deoxy-6-phospho-D-galactonate <=> Pyruvate + D-Glyceraldehyde 3-phosphate (R01064, EC 4.1.2.21). Catalysed by 2-dehydro-3-deoxyphosphogalactonate aldolase: DPH57_19840.
(4) D-Glyceraldehyde 3-phosphate => 3-Phospho-D-glyceroyl phosphate. D-Glyceraldehyde 3-phosphate + Orthophosphate + NAD+ <=> 3-Phospho-D-glyceroyl phosphate + NADH + H+ (R01061, EC 1.2.1.12). Catalysed by glyceraldehyde 3-phosphate dehydrogenase (phosphorylating): gap (DPH57_13845).
(5) 3-Phospho-D-glyceroyl phosphate => 3-Phospho-D-glycerate. ATP + 3-Phospho-D-glycerate <=> ADP + 3-Phospho-D-glyceroyl phosphate (R01512, EC 2.7.2.3). Catalysed by phosphoglycerate kinase: pgk (DPH57_17450).

Further reactions
UDP-alpha-D-galactose <=> UDP-alpha-D-galactofuranose (R00505, EC 5.4.99.9). Catalysed by UDP-galactopyranose mutase: glf (DPH57_01840).
D-Tagatose 6-phosphate <=> D-Tagatose 1,6-bisphosphate. D-Tagatose 6-phosphate + ATP <=> D-Tagatose 1,6-bisphosphate + ADP (R03236, EC 2.7.1.11). Catalysed by ATP-dependent phosphofructokinase / diphosphate-dependent phosphofructokinase: DPH57_17595.
D-Tagatose 1,6-bisphosphate <=> Glycerone phosphate + D-Glyceraldehyde 3-phosphate (R01069, EC 4.1.2.40). Catalysed by D-tagatose-1,6-bisphosphate aldolase subunit GatZ/KbaZ: DPH57_18525.
alpha-D-Glucose <=> alpha-D-Glucose 6-phosphate. ATP + alpha-D-Glucose <=> ADP + alpha-D-Glucose 6-phosphate (R01786, EC 2.7.1.2). Catalysed by glucokinase: DPH57_13740, DPH57_25640.
Galactan => D-Galactose. Galactan + H2O <=> D-Galactose + Galactan (R01105, EC 3.2.1.23). Catalysed by beta-galactosidase: DPH57_19835.
alpha-D-Galactosyl-(1->3)-1D-myo-inositol <=> D-Galactose + myo-Inositol. alpha-D-Galactosyl-(1->3)-1D-myo-inositol + H2O <=> myo-Inositol + D-Galactose (R01194, EC 3.2.1.22). Catalysed by alpha-galactosidase: DPH57_01505.
Raffinose => Sucrose. Raffinose + H2O <=> D-Galactose + Sucrose (R01103, EC 3.2.1.22). Catalysed by alpha-galactosidase: DPH57_01505.
Sucrose => D-Glucose + D-Fructose. Sucrose + H2O <=> D-Fructose + D-Glucose (R00801, EC 3.2.1.20). Catalysed by alpha-glucosidase: DPH57_03055, DPH57_18510, DPH57_25635.
Melibiose => D-Galactose + D-Glucose. Melibiose + H2O <=> D-Galactose + D-Glucose (R01101, EC 3.2.1.22). Catalysed by alpha-galactosidase: DPH57_01505.
Stachyose => D-Galactose + Raffinose. Stachyose + H2O <=> Raffinose + D-Galactose (R03634, EC 3.2.1.22). Catalysed by alpha-galactosidase: DPH57_01505.
D-Gal alpha 1->6D-Gal alpha 1->6D-Glucose => Melibiose + D-Galactose. D-Gal alpha 1->6D-Gal alpha 1->6D-Glucose + H2O <=> D-Galactose + Melibiose (R05549, EC 3.2.1.22). Catalysed by alpha-galactosidase: DPH57_01505.
D-Glucose 1-phosphate <=> UDP-glucose. UTP + D-Glucose 1-phosphate <=> Diphosphate + UDP-glucose (R00289, EC 2.7.7.9). Catalysed by UTP--glucose-1-phosphate uridylyltransferase: galU (DPH57_04300); UTP---glucose-1-phosphate uridylyltransferase: DPH57_12195.
D-Glucose 1-phosphate <=> alpha-D-Glucose 6-phosphate (R00959, EC 5.4.2.2). Catalysed by phosphoglucomutase: DPH57_25610; phosphomannomutase / phosphoglucomutase: DPH57_16175.
3-beta-D-Galactosyl-sn-glycerol <=> Glycerol + D-Galactose. 3-beta-D-Galactosyl-sn-glycerol + H2O <=> D-Galactose + Glycerol (R01104, EC 3.2.1.22). Catalysed by alpha-galactosidase: DPH57_01505.
Epimelibiose <=> D-Mannose + D-Galactose. Epimelibiose + H2O <=> D-Mannose + D-Galactose (R01329, EC 3.2.1.22). Catalysed by alpha-galactosidase: DPH57_01505.
Melibiitol <=> D-Sorbitol + D-Galactose. Melibiitol + H2O <=> D-Sorbitol + D-Galactose (R02926, EC 3.2.1.22). Catalysed by alpha-galactosidase: DPH57_01505.
D-Galactosamine 6-phosphate => D-Tagatose 6-phosphate. D-Galactosamine 6-phosphate + H2O <=> D-Tagatose 6-phosphate + Ammonia (R08365, EC 3.5.99.-). Catalysed by D-galactosamine 6-phosphate deaminase/isomerase: DPH57_18515.

This pathway is Galactose metabolism - Massilia sp. YMA4.
KEGG pathway masy00052
Class: Metabolism > Carbohydrate metabolism

Modules complete in this genome
Galactonate degradation, De Ley-Doudoroff pathway, galactonate => glycerate-3P (M00552)
Galactose degradation, Leloir pathway, galactose => alpha-D-glucose-1P (M00632)
UDP-Gal biosynthesis, Gal => UDP-Gal (M00554)
UDP-Galf biosynthesis, UDP-Glc => UDP-Galf (M01004)
